Biotin metabolism - Taylorella equigenitalis ATCC 35865
KEGG pathway tea00780
Organism: Taylorella equigenitalis ATCC 35865 (Prokaryotes > Bacteria > Betaproteobacteria > Taylorella)
Projected from a reference pathway through KEGG orthologs, so not all of it need apply to this organism.
Class: Metabolism > Metabolism of cofactors and vitamins

[Pimeloyl-ACP biosynthesis, BioC-BioH pathway, malonyl-ACP => pimeloyl-ACP (module M00572, complete in this genome)]
1) Malonyl-[acyl-carrier protein] => Malonyl-[acp] methyl ester. S-Adenosyl-L-methionine + Malonyl-[acyl-carrier protein] <=> S-Adenosyl-L-homocysteine + Malonyl-[acp] methyl ester (R09543, EC 2.1.1.197). Catalysed by malonyl-CoA O-methyltransferase: KUI_0295, KUI_0080.
2) Malonyl-[acp] methyl ester => 3-Ketoglutaryl-[acp] methyl ester. Malonyl-[acp] methyl ester + Malonyl-[acyl-carrier protein] <=> 3-Ketoglutaryl-[acp] methyl ester + CO2 + Acyl-carrier protein (R10115, EC 2.3.1.179). Catalysed by 3-oxoacyl-[acyl-carrier-protein] synthase II: fabF (KUI_0501).
3) 3-Ketoglutaryl-[acp] methyl ester => 3-Hydroxyglutaryl-[acp] methyl ester. 3-Ketoglutaryl-[acp] methyl ester + NADPH + H+ <=> 3-Hydroxyglutaryl-[acp] methyl ester + NADP+ (R10116, EC 1.1.1.100). Catalysed by 3-oxoacyl-[acyl-carrier protein] reductase: fabG (KUI_0499).
4) 3-Hydroxyglutaryl-[acp] methyl ester => Enoylglutaryl-[acp] methyl ester. 3-Hydroxyglutaryl-[acp] methyl ester <=> Enoylglutaryl-[acp] methyl ester + H2O (R10117, EC 4.2.1.59). Catalysed by 3-hydroxyacyl-[acyl-carrier-protein] dehydratase: fabZ (KUI_0805).
5) Enoylglutaryl-[acp] methyl ester => Glutaryl-[acp] methyl ester. Enoylglutaryl-[acp] methyl ester + NADPH + H+ <=> Glutaryl-[acp] methyl ester + NADP+ (R10118, EC 1.3.1.10). Catalysed by enoyl-[acyl-carrier protein] reductase I: envM (KUI_0318).
6) Glutaryl-[acp] methyl ester => 3-Ketopimeloyl-[acp] methyl ester. Glutaryl-[acp] methyl ester + Malonyl-[acyl-carrier protein] <=> 3-Ketopimeloyl-[acp] methyl ester + CO2 + Acyl-carrier protein (R10119, EC 2.3.1.179). Catalysed by 3-oxoacyl-[acyl-carrier-protein] synthase II: fabF.
7) 3-Ketopimeloyl-[acp] methyl ester => 3-Hydroxypimeloyl-[acp] methyl ester. 3-Ketopimeloyl-[acp] methyl ester + NADPH + H+ <=> 3-Hydroxypimeloyl-[acp] methyl ester + NADP+ (R10120, EC 1.1.1.100). Catalysed by 3-oxoacyl-[acyl-carrier protein] reductase: fabG.
8) 3-Hydroxypimeloyl-[acp] methyl ester => Enoylpimeloyl-[acp] methyl ester. 3-Hydroxypimeloyl-[acp] methyl ester <=> Enoylpimeloyl-[acp] methyl ester + H2O (R10121, EC 4.2.1.59). Catalysed by 3-hydroxyacyl-[acyl-carrier-protein] dehydratase: fabZ.
9) Enoylpimeloyl-[acp] methyl ester => Pimeloyl-[acyl-carrier protein] methyl ester. Enoylpimeloyl-[acp] methyl ester + NADPH + H+ <=> Pimeloyl-[acyl-carrier protein] methyl ester + NADP+ (R10122, EC 1.3.1.10). Catalysed by enoyl-[acyl-carrier protein] reductase I: envM.
10) Pimeloyl-[acyl-carrier protein] methyl ester => Pimeloyl-[acyl-carrier protein]. Pimeloyl-[acyl-carrier protein] methyl ester + H2O <=> Pimeloyl-[acyl-carrier protein] + Methanol (R09725, EC 3.1.1.85). Catalysed by pimeloyl-[acyl-carrier protein] methyl ester esterase: KUI_0294.

[Biotin biosynthesis, pimeloyl-ACP/CoA => biotin (module M00123, complete in this genome)]
1) Pimeloyl-[acyl-carrier protein] => 8-Amino-7-oxononanoate. Pimeloyl-[acyl-carrier protein] + L-Alanine <=> 8-Amino-7-oxononanoate + Acyl-carrier protein + CO2 (R10124, EC 2.3.1.47). Catalysed by 8-amino-7-oxononanoate synthase: bioF (KUI_0293).
2) New starting compound: Pimeloyl-CoA => 8-Amino-7-oxononanoate. Pimeloyl-CoA + L-Alanine <=> 8-Amino-7-oxononanoate + CoA + CO2 (R03210, EC 2.3.1.47). Catalysed by 8-amino-7-oxononanoate synthase: bioF.
3) 8-Amino-7-oxononanoate => 7,8-Diaminononanoate. S-Adenosyl-L-methionine + 8-Amino-7-oxononanoate <=> S-Adenosyl-4-methylthio-2-oxobutanoate + 7,8-Diaminononanoate (R03231, EC 2.6.1.62). Catalysed by adenosylmethionine---8-amino-7-oxononanoate aminotransferase: KUI_0292.
4) 7,8-Diaminononanoate => Dethiobiotin. ATP + 7,8-Diaminononanoate + CO2 <=> ADP + Orthophosphate + Dethiobiotin (R03182, EC 6.3.3.3). Catalysed by dethiobiotin synthetase: KUI_0296.
5) Dethiobiotin => Biotin. Dethiobiotin + Sulfur donor + 2 S-Adenosyl-L-methionine + 2 e- + 2 H+ <=> Biotin + 2 L-Methionine + 2 5'-Deoxyadenosine (R01078, EC 2.8.1.6). Catalysed by biotin synthase: bioB (KUI_0314).

[Further reactions]
- 8-Amino-7-(carboxyamino)nonanoate => Dethiobiotin. 8-Amino-7-(carboxyamino)nonanoate + ATP <=> Dethiobiotin + ADP + Orthophosphate (R12934, EC 6.3.3.3). Catalysed by dethiobiotin synthetase: KUI_0296.
- Biotin => Biotinyl-5'-AMP. ATP + Biotin <=> Diphosphate + Biotinyl-5'-AMP (R01074, EC 6.3.4.15). Catalysed by BirA family transcriptional regulator, biotin operon repressor / biotin---[acetyl-CoA-carboxylase] ligase: birA (KUI_0053).
- Biotinyl-5'-AMP => Holo-[carboxylase]. Biotinyl-5'-AMP + Apo-[carboxylase] <=> AMP + Holo-[carboxylase] (R05145, EC 6.3.4.15). Catalysed by BirA family transcriptional regulator, biotin operon repressor / biotin---[acetyl-CoA-carboxylase] ligase: birA.

[Modules complete in this genome]
- Biotin biosynthesis, pimeloyl-ACP/CoA => biotin (M00123)
- Pimeloyl-ACP biosynthesis, BioC-BioH pathway, malonyl-ACP => pimeloyl-ACP (M00572)
